One subsystem of BbigeminaBOND (maureencarey/paradigm), a genome-scale metabolic model of an organism or community that the file does not name: 12 reactions and 1 gene.
The model file names no subsystems; reactions are grouped by the subsystem or pathway that their identifiers have in BiGG, VMH, KEGG or MetaCyc, so a group may be only a fragment of its pathway.

reaction | equation | compartment | EC | gene rule | PMID
Acetyl-CoA acyltransferase (hexadecanoyl-CoA), (r) | 3-Oxooctadecanoyl-CoA + CoA → Acetyl-CoA + Palmitoyl-CoA (n-C16:0CoA) | cytoplasm | - | BBBOND_0205750-t26_1-p1 | -
Acetyl-CoA C-acyltransferase (butanoyl-CoA) (r) | Acetyl-CoA + Butanoyl-CoA → 3-Oxohexanoyl-CoA + CoA | cytoplasm | 2.3.1.9, 2.3.1.16 | BBBOND_0205750-t26_1-p1 | -
Acetyl-CoA C-acyltransferase (hexanoyl-CoA) (r) | Acetyl-CoA + Hexanoyl-CoA (n-C6:0CoA) → 3-Oxooctanoyl-CoA + CoA | cytoplasm | 2.3.1.9 | BBBOND_0205750-t26_1-p1 | -
Acetyl-CoA C-acyltransferase (3-oxovaleryl-CoA) | Acetyl-CoA + Propanoyl-CoA → 3-Ocopentanoyl-CoA + CoA | cytoplasm | - | BBBOND_0205750-t26_1-p1 | -
Acetyl-CoA C-acetyltransferase | 2 Acetyl-CoA → Acetoacetyl-CoA + CoA | cytoplasm | 2.3.1.9 | BBBOND_0205750-t26_1-p1 | -
3-ketoacyl-CoA thiolase | Acetoacetyl-CoA + CoA → 2 Acetyl-CoA | cytoplasm | 2.3.1.9 | BBBOND_0205750-t26_1-p1 | -
Acetyl-CoA C-acyltransferase (octanoyl-CoA) (r) | Acetyl-CoA + Octanoyl-CoA (n-C8:0CoA) → 3-Oxodecanoyl-CoA + CoA | cytoplasm | 2.3.1.9, 2.3.1.16 | BBBOND_0205750-t26_1-p1 | -
Acetyl-CoA C-acyltransferase (decanoyl-CoA) (r) | Acetyl-CoA + Decanoyl-CoA (n-C10:0CoA) → 3-Oxododecanoyl-CoA + CoA | cytoplasm | 2.3.1.9 | BBBOND_0205750-t26_1-p1 | -
Acetyl-CoA C-acyltransferase (dodecanoyl-CoA) (r) | Acetyl-CoA + Dodecanoyl-CoA (n-C12:0CoA) → 3-Oxotetradecanoyl-CoA + CoA | cytoplasm | 2.3.1.9, 2.3.1.16 | BBBOND_0205750-t26_1-p1 | -
Acetyl-CoA C-acyltransferase (tetradecanoyl-CoA) (r) | Acetyl-CoA + Tetradecanoyl-CoA (n-C14:0CoA) → 3-Oxohexadecanoyl-CoA + CoA | cytoplasm | 2.3.1.9, 2.3.1.155, 2.3.1.16 | BBBOND_0205750-t26_1-p1 | -
Acetyl-CoA ACP transacylase | Acyl carrier protein + Acetyl-CoA → Acetyl-ACP + CoA | cytoplasm | 2.3.1.85, 2.3.1.86, 2.3.1.180, 2.3.1.41, 2.3.1.179, 2.3.1.-, 2.3.1.38 | - | -
Malonyl-CoA-ACP transacylase | Acyl carrier protein + Malonyl CoA C24H33N7O19P3S → CoA + Malonyl-[acyl-carrier protein] | cytoplasm | 2.3.1.85, 2.3.1.86, 2.3.1.0, 2.3.1.-, 2.3.1.39 | - | -

Subsystem: Membrane Lipid Metabolism